AGORA 1.03 Bacteroides oleiciplenus YIT 12058: Pentose and glucuronate interconversions
Organism: Bacteroides oleiciplenus YIT 12058
15 reactions and 28 genes.

- D-ribulose 5-phosphate(2-) ⇌ D-Arabinose 5-phosphate in the cytosol. arabinose-5-phosphate isomerase (EC 5.3.1.13), encoded by g.27474.CDS.2386 or g.27474.CDS.2369.
- L-arabinose ⇌ L-Ribulose in the cytosol. L-arabinose isomerase (EC 5.3.1.4, 5.3.1.5), encoded by g.27474.CDS.3004 or g.27474.CDS.3800.
- D-ribose ⇌ D-ribulose in the cytosol. D ribose aldose ketose isomerase, encoded by g.27474.CDS.817.
- D-glucuronate ⇌ D-Fructuronate in the cytosol. glucuronate isomerase (D-glucuronate) (EC 5.3.1.12), encoded by g.27474.CDS.185.
- D-Mannonate + NAD+ ⇌ D-Fructuronate + H+ + NADH in the cytosol. Mannonate oxidoreductase (EC 1.1.1.57), encoded by g.27474.CDS.1617 or g.27474.CDS.2767.
- D-Galacturonate ⇌ D-Tagaturonate in the cytosol. glucuronate isomerase (D-galacturonate) (EC 5.3.1.12), encoded by g.27474.CDS.185.
- D-Altronate + NAD+ ⇌ H+ + NADH + D-Tagaturonate in the cytosol. tagaturonate reductase (EC 1.1.1.58), encoded by g.27474.CDS.510.
- H+ + (R)-lactaldehyde + NADH ⇌ (R)-propane-1,2-diol + NAD+ in the cytosol. lacaldehyde reductase (R-propane-1,2-diol forming) (EC 1.1.1.77), encoded by g.27474.CDS.453.
- D-Mannonate → 2-Dehydro-3-deoxy-D-gluconate + H2O in the cytosol. D-mannonate hydrolyase (EC 4.2.1.8), encoded by g.27474.CDS.2653 or g.27474.CDS.1314.
- 2-Dehydro-3-deoxy-D-gluconate + ATP → 2-Dehydro-3-deoxy-D-gluconate 6-phosphate + ADP + H+ in the cytosol. 2-dehydro-3-deoxygluconokinase (EC 2.7.1.178, 2.7.1.45), encoded by 742727.4.peg.34 or 742727.4.peg.3900.
- L-Ribulose 5-phosphate ⇌ L-Xylulose 5-phosphate in the cytosol. L-ribulose-5-phosphate 3-epimerase, encoded by 742727.4.peg.3033.
- L-Ribulose 5-phosphate ⇌ D-xylulose 5-phosphate(2-) in the cytosol. L-ribulose-phosphate 4-epimerase (EC 5.1.3.4), encoded by g.27474.CDS.3841 or (g.27474.CDS.3895 or g.27474.CDS.1290 or g.27474.CDS.3562).
- ATP + L-xylulose ⇌ ADP + H+ + L-Xylulose 1-phosphate in the cytosol. Rhamnulokinase, encoded by g.27474.CDS.1135.
- H2O + 2 NAD+ + UDPglucose ⇌ 3 H+ + 2 NADH + UDP-D-glucuronate in the cytosol. UDPglucoseNAD+ oxidoreductase, encoded by g.27474.CDS.851 or g.27474.CDS.998 or g.27474.CDS.413 or g.27474.CDS.5256 or g.27474.CDS.1 or g.27474.CDS.509.
- aldehydo-D-xylose ⇌ D-xylulose in the cytosol. xylose isomerase (EC 5.3.1.5), encoded by g.27474.CDS.397 or g.27474.CDS.3542.

Genes: g.27474.CDS.2386, g.27474.CDS.2369, g.27474.CDS.3004, g.27474.CDS.3800, 742727.4.peg.34, 742727.4.peg.3900, g.27474.CDS.817, g.27474.CDS.185, g.27474.CDS.453, g.27474.CDS.1617, g.27474.CDS.2767, g.27474.CDS.2653, g.27474.CDS.1314, 742727.4.peg.3033, g.27474.CDS.3841, g.27474.CDS.3895, g.27474.CDS.1290, g.27474.CDS.3562, g.27474.CDS.1135, g.27474.CDS.510, g.27474.CDS.851, g.27474.CDS.998, g.27474.CDS.413, g.27474.CDS.5256, g.27474.CDS.1, g.27474.CDS.509, g.27474.CDS.397, g.27474.CDS.3542